AGORA2 Streptococcus oralis SK10: Pyrimidine synthesis
Organism: Streptococcus oralis SK10
23 reactions and 26 genes.

1. Carbamoyl-Phosphate Synthase (Glutamine-Hydrolysing), EC 6.3.5.5
   2 ATP + L-glutamine + H2O + Bicarbonate -> 2 ADP + Carbamoyl phosphate + L-glutamate + 2 H+ + phosphate  (cytosol)
   Genes: HMPREF1113_RS08685 and HMPREF1113_RS08680
   Rhea 18636; KEGG R00575; MetaNetX MNXR96485

2. aspartate carbamoyltransferase, EC 2.1.3.2
   L-aspartate + Carbamoyl phosphate -> N-Carbamoyl-L-aspartate + H+ + phosphate  (cytosol)
   Genes: WP_001293818.1 or HMPREF1113_RS08690
   Rhea 20016; KEGG R01397; MetaNetX MNXR96080

3. Dihydroorotase, EC 3.5.2.3
   (S)-dihydroorotate + H2O <-> N-Carbamoyl-L-aspartate + H+  (cytosol)
   Genes: HMPREF1113_RS09695 or WP_000924524.1
   Rhea 24299; KEGG R01993; MetaNetX MNXR97428

4. CTP Synthase (Glutamine), EC 6.3.4.2
   ATP + L-glutamine + H2O + UTP -> ADP + CTP + L-glutamate + 2 H+ + phosphate  (cytosol)
   Genes: HMPREF1113_RS06070 or (WP_000031904.1 or HMPREF1113_RS05175)
   Rhea 26429; KEGG R00573; MetaNetX MNXR96945

5. dihydoorotic acid dehydrogenase (quinone8), EC 1.3.5.2
   (S)-dihydroorotate + Ubiquinone-8 -> Orotate + Ubiquinol-8  (cytosol)
   Genes: (HMPREF1113_RS10745 or HMPREF1113_RS08350) and (WP_001070080.1 or HMPREF1113_RS08355)
   MetaNetX MNXR68704

6. Orotidine-5-phosphate pyrophosphate phosphoribosyltransferase, EC 2.4.2.10
   Orotate + 5-Phospho-alpha-D-ribose 1-diphosphate -> Orotidine 5-phosphate + Diphosphate  (cytosol)
   Genes: HMPREF1113_RS02795 or WP_000170906.1
   MetaNetX MNXR69599

7. Orotidine-5-Phosphate Decarboxylase, EC 4.1.1.23
   H+ + Orotidine 5-phosphate -> CO2 + UMP  (cytosol)
   Genes: WP_001209194.1 or HMPREF1113_RS02800
   Rhea 11599; KEGG R00965; MetaNetX MNXR102190

8. dihydroorotic acid (menaquinone-8), EC 1.3.5.2
   (S)-dihydroorotate + Menaquinone 8 -> Menaquinol 8 + Orotate  (cytosol)
   Genes: (HMPREF1113_RS10745 or HMPREF1113_RS08350) and (HMPREF1113_RS08355 or WP_001070080.1)
   MetaNetX MNXR26702

9. Uridine Kinase (ATP:Uridine), EC 2.7.1.213, 2.7.1.48
   ATP + Uridine -> ADP + H+ + UMP  (cytosol)
   Genes: HMPREF1113_RS10415 or WP_001181376.1
   KEGG R00964; MetaNetX MNXR105162

10. cytidine kinase (dCTP:Cytidine), EC 2.7.1.48
   Cytidine + dCTP -> CMP + dCDP + H+  (cytosol)
   Genes: HMPREF1113_RS10415
   MetaNetX MNXR73903

11. cytidine kinase (dUTP:Cytidine), EC 2.7.1.48
   Cytidine + dUTP -> CMP + dUDP + H+  (cytosol)
   Genes: HMPREF1113_RS10415
   MetaNetX MNXR73904

12. cytidine kinase (dATP:Cytidine), EC 2.7.1.48
   Cytidine + dATP -> CMP + dADP + H+  (cytosol)
   Genes: HMPREF1113_RS10415
   MetaNetX MNXR59265

13. cytidine kinase (dGTP:Cytidine), EC 2.7.1.48
   Cytidine + dGTP -> CMP + dGDP + H+  (cytosol)
   Genes: HMPREF1113_RS10415
   MetaNetX MNXR73843

14. cytidine kinase (dTTP:Cytidine), EC 2.7.1.48
   Cytidine + dTTP -> CMP + dTDP + H+  (cytosol)
   Genes: HMPREF1113_RS10415
   MetaNetX MNXR73844

15. uridine kinase (GTP:Uridine), EC 2.7.1.48
   GTP + Uridine -> GDP + H+ + UMP  (cytosol)
   Genes: HMPREF1113_RS10415 or WP_001181376.1
   KEGG R00968; MetaNetX MNXR105163

16. uridine kinase (ITP:Uridine), EC 2.7.1.48
   ITP(3-) + Uridine -> H+ + IDP(3-) + UMP  (cytosol)
   Genes: HMPREF1113_RS10415 or WP_001181376.1
   KEGG R00970; MetaNetX MNXR105164

17. uridine kinase (UTP:Uridine), EC 2.7.1.48
   Uridine + UTP -> H+ + UDP + UMP  (cytosol)
   Genes: HMPREF1113_RS10415
   MetaNetX MNXR73712

18. uridine kinase (dCTP:Uridine), EC 2.7.1.48
   dCTP + Uridine -> dCDP + H+ + UMP  (cytosol)
   Genes: HMPREF1113_RS10415
   MetaNetX MNXR73895

19. uridine kinase (dUTP:Uridine), EC 2.7.1.48
   dUTP + Uridine -> dUDP + H+ + UMP  (cytosol)
   Genes: HMPREF1113_RS10415
   MetaNetX MNXR73896

20. uridine kinase (dATP:Uridine), EC 2.7.1.48
   dATP + Uridine -> dADP + H+ + UMP  (cytosol)
   Genes: HMPREF1113_RS10415
   MetaNetX MNXR59266

21. uridine kinase (dGTP:Uridine), EC 2.7.1.48
   dGTP + Uridine -> dGDP + H+ + UMP  (cytosol)
   Genes: HMPREF1113_RS10415
   MetaNetX MNXR73814

22. uridine kinase (dTTP:Uridine), EC 2.7.1.48
   dTTP + Uridine -> dTDP + H+ + UMP  (cytosol)
   Genes: HMPREF1113_RS10415
   MetaNetX MNXR73845

23. yUMP synthetase, EC 4.2.1.70
   alpha-D-Ribose 5-phosphate + uracil <-> H2O + Pseudouridine 5-phosphate  (cytosol)
   Genes: (HMPREF1113_RS02970 and HMPREF1113_RS10420) or (unknown gene and HMPREF1113_RS08480 and unknown genes and (HMPREF1113_RS02830 or HMPREF1113_RS04375) and (HMPREF1113_RS04555 or WP_001222211.1))
   MetaNetX MNXR70083

Genes: WP_001293818.1, HMPREF1113_RS08690, HMPREF1113_RS08685, HMPREF1113_RS08680, HMPREF1113_RS06070, WP_000031904.1, HMPREF1113_RS05175, HMPREF1113_RS10745, HMPREF1113_RS08350, WP_001070080.1, HMPREF1113_RS08355, HMPREF1113_RS09695, WP_000924524.1, WP_001209194.1, HMPREF1113_RS02800, HMPREF1113_RS02795, WP_000170906.1, HMPREF1113_RS10415, WP_001181376.1, HMPREF1113_RS02970, HMPREF1113_RS10420, HMPREF1113_RS08480, HMPREF1113_RS02830, HMPREF1113_RS04375, HMPREF1113_RS04555, WP_001222211.1